One subsystem of Bordetella pertussis Tohama I SEED model (ModelSEED/ProjectNotebooks), a genome-scale metabolic model of Bordetella pertussis Tohama I: 9 reactions and 8 genes.

1. Chorismate pyruvate-lyase (amino-accepting), EC 4.1.3.27
   L-Glutamine + Chorismate → Pyruvate + L-Glutamate + H+ + Anthranilate  (cytosol)
   Genes: peg.2878 and peg.2879

2. N-(5-Phospho-D-ribosyl)anthranilate:pyrophosphate, EC 2.4.2.18
   Anthranilate + PRPP → PPi + N-5-phosphoribosyl-anthranilate  (cytosol)
   Genes: peg.2877

3. N-(5-Phospho-beta-D-ribosyl)anthranilate ketol-isomerase, EC 5.3.1.24
   N-5-phosphoribosyl-anthranilate ⇌ 1-(2-carboxyphenylamino)-1-deoxyribulose 5-phosphate  (cytosol)
   Genes: peg.1305

4. 1-(2-Carboxyphenylamino)-1-deoxy-D-ribulose-5-phosphate, EC 4.1.1.48
   H+ + 1-(2-carboxyphenylamino)-1-deoxyribulose 5-phosphate → H2O + CO2 + Indoleglycerol phosphate  (cytosol)
   Genes: peg.2876

5. (1S,2R)-1-C-(indol-3-yl)glycerol 3-phosphate, EC 4.1.2.8
   Indoleglycerol phosphate ⇌ Glyceraldehyde3-phosphate + indol  (cytosol)
   Genes: peg.3172 and peg.3173

6. L-Serine hydro-lyase (adding indoleglycerol-phosphate), EC 4.2.1.20
   L-Serine + Indoleglycerol phosphate ⇌ H2O + L-Tryptophan + Glyceraldehyde3-phosphate  (cytosol)
   Genes: peg.3172 and peg.3173

7. L-Serine hydro-lyase (adding indoleglycerol-phosphate), EC 4.2.1.20
   L-Serine + indol ⇌ H2O + L-Tryptophan  (cytosol)
   Genes: peg.3172 and peg.3173

8. N-(5'-Phospho-D-ribosylformimino)-5-amino-1-, EC 5.3.1.16
   phosphoribosylformiminoaicar-phosphate ⇌ phosphoribulosylformimino-AICAR-phosphate  (cytosol)
   Genes: peg.3343

9. Chorismate pyruvate-lyase (amino-accepting), EC 4.1.3.27
   NH3 + Chorismate → H2O + Pyruvate + H+ + Anthranilate  (cytosol)
   Genes: peg.2878 and peg.2879

Subsystem: Tryptophan synthesis